AGORA2 Escherichia coli KTE18: Thiamine metabolism
Organism: Escherichia coli KTE18
15 reactions and 24 genes.

1. 4-amino-5-hydroxymethyl-2-methylpyrimidine synthetase
   5-amino-1-(5-phospho-D-ribosyl)imidazole + H2O -> 4-Amino-5-hydroxymethyl-2-methylpyrimidine + glycolaldehyde + 0.5 O2 + phosphate  (cytosol)
   Genes: WE3_RS00335
   MetaNetX MNXR80464

2. hydroxymethylpyrimidine kinase (ATP), EC 2.7.1.49
   4-Amino-5-hydroxymethyl-2-methylpyrimidine + ATP -> 4-Amino-2-methyl-5-phosphomethylpyrimidine + ADP + H+  (cytosol)
   Genes: WE3_RS10130
   MetaNetX MNXR2985

3. phosphomethylpyrimidine kinase, EC 2.7.4.7
   4-Amino-2-methyl-5-phosphomethylpyrimidine + ATP -> 2-Methyl-4-amino-5-hydroxymethylpyrimidine diphosphate + ADP  (cytosol)
   Genes: 1169337.3.2671_18.peg
   MetaNetX MNXR69768

4. thiamine-phosphate diphosphorylase, EC 2.5.1.3
   2-Methyl-4-amino-5-hydroxymethylpyrimidine diphosphate + 4-Methyl-5-(2-phosphoethyl)-thiazole + H+ -> Diphosphate + Thiamin monophosphate  (cytosol)
   Genes: WE3_RS00340
   MetaNetX MNXR55960

5. Thiamin Phosphatase, EC 3.1.3.1, 3.1.3.100, 3.1.3.2
   H2O + Thiamin monophosphate -> phosphate + Thiamin  (cytosol)
   Genes: WP_001524854.1
   KEGG R02135; MetaNetX MNXR104823

6. thiamine kinase, EC 2.7.1.89
   ATP + Thiamin -> ADP + H+ + Thiamin monophosphate  (cytosol)
   Genes: WP_001116605.1 or WE3_RS14885

7. thiamine-phosphate kinase, EC 2.7.4.16
   ATP + Thiamin monophosphate -> ADP + Thiamine diphosphate  (cytosol)
   Genes: WE3_RS18135 or WP_000742109.1

8. Thiamine-phosphate diphosphorylase
   2-Methyl-4-amino-5-hydroxymethylpyrimidine diphosphate + 4-Methyl-5-[2-(phosphonooxy)ethyl]-1,3-thiazole-2-carboxylate + 2 H+ <-> CO2 + Diphosphate + Thiamin monophosphate  (cytosol)
   Genes: 1169337.3.4685_5.peg

9. thiaminase, EC 3.5.99.2
   H2O + Thiamin -> 4-Amino-5-hydroxymethyl-2-methylpyrimidine + 4-Methyl-5-(2-hydroxyethyl)-thiazole + H+  (cytosol)
   Genes: WE3_RS17030 or WP_001525740.1 or WP_001525929.1 or WP_001237072.1
   MetaNetX MNXR5106

10. hydroxyethylthiazole kinase, EC 2.7.1.50
   4-Methyl-5-(2-hydroxyethyl)-thiazole + ATP -> 4-Methyl-5-(2-phosphoethyl)-thiazole + ADP + H+  (cytosol)
   Genes: WP_001525017.1 or WE3_RS10125
   MetaNetX MNXR2946

11. 4-amino-2-methyl-5-phosphomethylpyrimidine synthetase
   5-amino-1-(5-phospho-D-ribosyl)imidazole + H2O + NAD+ -> 4-Amino-2-methyl-5-phosphomethylpyrimidine + 2 Formate + 3 H+ + NADH  (cytosol)
   MetaNetX MNXR68362

12. 4-amino-2-methyl-5-phosphomethylpyrimidine synthetase
   5-amino-1-(5-phospho-D-ribosyl)imidazole + S-Adenosyl-L-methionine -> 4-Amino-2-methyl-5-phosphomethylpyrimidine + carbon monoxide + 5-Deoxyadenosine + Formate + 2 H+ + L-methionine  (cytosol)
   Genes: 1169337.3.4686_16.peg

13. tRNA uracil 4-sulfurtransferase
   Adenylyl-[ThiS protein] + S-sulfanylcysteine-[IscS protein] + NADPH <-> AMP + HS-[IscS protein] + NADP+ + Thiocarboxy-[ThiS protein]  (cytosol)
   Genes: 1169337.3.990_15.peg

14. Thiazole synthase
   1-deoxy-D-xylulose 5-phosphate + Iminoglycine + Thiocarboxy-[ThiS protein] <-> 2-[(2R,5Z)-2-Carboxy-4-methylthiazol-5(2H)-ylidene]ethyl phosphate + 2 H2O + H+ + [ThiS protein]  (cytosol)
   Genes: 1169337.3.4682.peg

15. thiazole phosphate synthesis
   ATP + L-cysteine + 1-deoxy-D-xylulose 5-phosphate + L-tyrosine -> 4-Hydroxy-benzyl alcohol + 4-Methyl-5-(2-phosphoethyl)-thiazole + L-alanine + AMP + CO2 + H2O + H+ + Diphosphate  (cytosol)
   Genes: WE3_RS00345 and unknown gene and WP_000144570.1 and (WE3_RS00350 or WP_001523629.1) and unknown gene and WE3_RS00355
   MetaNetX MNXR69971

Genes: WE3_RS00335, 1169337.3.4686_16.peg, 1169337.3.4682.peg, WP_001525017.1, WE3_RS10125, WE3_RS10130, 1169337.3.2671_18.peg, 1169337.3.990_15.peg, WP_001524854.1, WE3_RS00345, WP_000144570.1, WE3_RS00350, WP_001523629.1, WE3_RS00355, WP_001116605.1, WE3_RS14885, WE3_RS17030, WP_001525740.1, WP_001525929.1, WP_001237072.1, WE3_RS18135, WP_000742109.1, WE3_RS00340, 1169337.3.4685_5.peg